Cardiolipin Biosynthesis CL(14:0/14:1(9Z)/15:1(9Z)/25:1(9Z)) (PW008531)

Organism: Saccharomyces cerevisiae S288C
Source: YMDB

Proteins:
Probable 1-acyl-sn-glycerol-3-phosphate acyltransferase (SLC1, YDL052C, P33333); Glycerol-3-phosphate O-acyltransferase 1 (GPT1, YBL011W, P32784); Glycerol-3-phosphate O-acyltransferase 2 (GPT2, YKR067W, P36148); Lysophospholipid acyltransferase (ALE1, YOR175C, Q08548); CDP-diacylglycerol--glycerol-3-phosphate 3-phosphatidyltransferase (PGS1, YCL004W, P25578); Phosphatidate cytidylyltransferase (CDS1, YBR029C, P38221); Cardiolipin synthase (CRD1, YDL142C, Q07560); Lipase 5 (TGL5, YOR081C, Q12043); Lipase 4 (TGL4, YKR089C, P36165); Phosphatidylglycerophosphatase GEP4, mitochondrial (GEP4, YHR100C, P38812); Taz1p (N1NWI7); Cld1p (N1P9W4); Mitochondrial distribution and morphology protein 35 (MDM35, YKL053C-A, O60200); Mitochondrial distribution and morphology protein 10 (MDM10, YAL010C, P18409); Maintenance of mitochondrial morphology protein 1 (MMM1, YLL006W, P41800); Mitochondrial distribution and morphology protein 34 (MDM34, YGL219C, P53083); Phosphatidate cytidylyltransferase, mitochondrial (TAM41, YGR046W, P53230); Protein UPS1, mitochondrial (UPS1, YLR193C, Q05776); Lysophosphatidic acid:oleoyl-CoA acyltransferase 1 (LOA1, YPR139C, Q06508); Mitochondrial distribution and morphology protein 12 (MDM12, YOL009C, Q92328)

Metabolites:
Coenzyme A; Glycerol 3-phosphate; Pyrophosphate; LPA(16:0/0:0); Cytidine triphosphate; Palmityl-CoA; Dihydroxyacetone phosphate; Cytidine monophosphate; NADPH; NADP; hexadec-2-enoyl-CoA; palmitoyl-CoA; hydron; water; phosphate; PA(16:0/16:1(9Z)); CL(14:0/14:1(9Z)/15:1(9Z)/25:1(9Z)); 1-MLCL(0:0/14:0/14:1(9Z)/15:1(9Z)); 2-MLCL(14:0/14:1(9Z)/15:1(9Z)/0:0); CDP-DG(14:0/14:1(9Z)); CDP-DG(15:1(9Z)/25:1(9Z)); PA(14:0/14:1(9Z)); PGP(16:0/16:0); PG(16:0/16:0); Glycerone phosphate

Reactions of these enzymes among the pathway's metabolites:
1. PA(14:0/14:1(9Z)) + Hydrogen Ion + Cytidine triphosphate => Pyrophosphate + CDP-DG(14:0/14:1(9Z)); enzyme: Phosphatidate cytidylyltransferase (CDS1), Phosphatidate cytidylyltransferase, mitochondrial (TAM41)
2. CDP-DG(14:0/14:1(9Z)) + Glycerol 3-phosphate => PGP(16:0/16:0) + Hydrogen Ion + Cytidine monophosphate; enzyme: CDP-diacylglycerol--glycerol-3-phosphate 3-phosphatidyltransferase (PGS1)
3. PGP(16:0/16:0) + water => phosphate + PG(16:0/16:0); enzyme: Phosphatidylglycerophosphatase GEP4, mitochondrial (GEP4)
4. PG(16:0/16:0) + CDP-DG(15:1(9Z)/25:1(9Z)) => Cytidine monophosphate + Hydrogen Ion + CL(14:0/14:1(9Z)/15:1(9Z)/25:1(9Z)); enzyme: Cardiolipin synthase (CRD1)
5. CL(14:0/14:1(9Z)/15:1(9Z)/25:1(9Z)) => 1-MLCL(0:0/14:0/14:1(9Z)/15:1(9Z)); enzyme: Cld1p (N1P9W4)
6. 2-MLCL(14:0/14:1(9Z)/15:1(9Z)/0:0) => CL(14:0/14:1(9Z)/15:1(9Z)/25:1(9Z)); enzyme: Taz1p (N1NWI7)